# Cardiolipin Biosynthesis CL(14:1(11Z)/16:0/16:1(11Z)/16:1(11Z)) (SMP0009123, PW009981)

Organism: Saccharomyces cerevisiae
Category: Metabolic

## Steps
1. Hydrogen Ion + Glycerone phosphate + NADPH => NADP + Glycerol 3-phosphate
2. (2E)-Hexadecenoyl-CoA + Glycerol 3-phosphate => Coenzyme A + 1-palmitoylglycerol 3-phosphate; enzyme: Glycerol-3-phosphate O-acyltransferase (GPT2, SCT1)
3. Palmityl-CoA + 1-palmitoylglycerol 3-phosphate => Coenzyme A + PA(14:1(11Z)/16:0); enzyme: oleoyl-CoA: lysophosphatidate acyltransferase (LOA1, ALE1, TGL4, SLC1, TGL5)
4. Transport: PA(14:1(11Z)/16:0) [Mitochondrial Outer Membrane] => PA(14:1(11Z)/16:0) [Inner Membrane]; transporter: Ups1/Mdm35p heterodimer (UPS1, MDM35)
5. Transport: PA(14:1(11Z)/16:0) [Endoplasmic Reticulum] => PA(14:1(11Z)/16:0) [Mitochondrial Outer Membrane]; transporter: ERMES COMPLEX (MMM1, MDM12, MDM10, MDM34)
6. PA(14:1(11Z)/16:0) + Cytidine triphosphate + Hydrogen Ion => CDP-DG(14:1(11Z)/16:0) + Pyrophosphate; enzyme: Phosphatidate cytidylyltransferase (CDS1, TAM41); EC 2.7.7.41
7. CDP-DG(14:1(11Z)/16:0) + Glycerol 3-phosphate => Cytidine monophosphate + PGP(14:1(11Z)/16:0) + Hydrogen Ion; enzyme: CDP-diacylglycerol--glycerol-3-phosphate 3-phosphatidyltransferase (PGS1); EC 2.7.8.5
8. Water + PGP(14:1(11Z)/16:0) => PG(14:1(11Z)/16:0) + Phosphate; enzyme: Phosphatidylglycerophosphatase GEP4, mitochondrial (GEP4); EC 3.1.3.27
9. CDP-DG(16:1(11Z)/16:1(11Z)) + PG(14:1(11Z)/16:0) => Cytidine monophosphate + Hydrogen Ion + CL(14:1(11Z)/16:0/16:1(11Z)/16:1(11Z)); enzyme: Cardiolipin synthase (CMP-forming) (CRD1); EC 2.7.8.41
10. CL(14:1(11Z)/16:0/16:1(11Z)/16:1(11Z)) => CL(14:1(11Z)/16:0/16:1(11Z)/16:1(11Z)) (the change is not specified)
11. CL(14:1(11Z)/16:0/16:1(11Z)/16:1(11Z)) => 1-MLCL(0:0/16:0/16:0/16:0); enzyme: lipase Cldp1 (CENPK1137D_3078)
12. 1-MLCL(0:0/16:0/16:0/16:0) => 2-MLCL(16:0/16:0/16:0/0:0)
13. 2-MLCL(16:0/16:0/16:0/0:0) => 2-MLCL(16:0/16:0/16:0/0:0) (the change is not specified)
14. 2-MLCL(16:0/16:0/16:0/0:0) => CL(14:1(11Z)/16:0/16:1(11Z)/16:1(11Z)); enzyme: transacylase Taz1p (CENPK1137D_1833)

## Proteins
Glycerol-3-phosphate O-acyltransferase 2 (GPT2, P36148); Glycerol-3-phosphate O-acyltransferase 1 (SCT1, P32784); acyl-CoA:lyso-phospholipid acyltransferase (ALE1, Q08548); Probable 1-acyl-sn-glycerol-3-phosphate acyltransferase (SLC1, P33333); Lipase 4 (TGL4, P36165); Lysophosphatidic acid:oleoyl-CoA acyltransferase 1 (LOA1, Q06508); Lipase 5 (TGL5, Q12043); CDP-diacylglycerol--glycerol-3-phosphate 3-phosphatidyltransferase (PGS1, P25578); Phosphatidate cytidylyltransferase, mitochondrial (TAM41, P53230); Phosphatidylglycerophosphatase GEP4, mitochondrial (GEP4, P38812); Protein UPS1, mitochondrial (UPS1, Q05776); Mitochondrial distribution and morphology protein 34 (MDM34, P53083); Phosphatidate cytidylyltransferase (CDS1, P38221); Mitochondrial distribution and morphology protein 35 (MDM35, O60200); Maintenance of mitochondrial morphology protein 1 (MMM1, P41800); Mitochondrial distribution and morphology protein 10 (MDM10, P18409); Mitochondrial distribution and morphology protein 12 (MDM12, Q92328); Cardiolipin synthase (CMP-forming) (CRD1, Q07560); lipase Cldp1 (CENPK1137D_3078, N1P9W4); transacylase Taz1p (CENPK1137D_1833, N1NWI7)

## Metabolites
(2E)-Hexadecenoyl-CoA; 1-MLCL(0:0/16:0/16:0/16:0); 1-palmitoylglycerol 3-phosphate; 2-MLCL(16:0/16:0/16:0/0:0); CDP-DG(14:1(11Z)/16:0); CDP-DG(16:1(11Z)/16:1(11Z)); CL(14:1(11Z)/16:0/16:1(11Z)/16:1(11Z)); Coenzyme A; Cytidine monophosphate; Cytidine triphosphate; Glycerol 3-phosphate; Glycerone phosphate; Hydrogen Ion; NADP; NADPH; PA(14:1(11Z)/16:0); PG(14:1(11Z)/16:0); PGP(14:1(11Z)/16:0); Palmityl-CoA; Phosphate; Pyrophosphate; Water

## Summary
The biosynthesis of cardiolipin (CL) begins in the endoplasmic reticulum. Glycerone phosphate interacts with an NADPH resulting in the release of NADP and glycerol 3-phosphate. Glycerol 3-phosphate reacts with glycerol-3-phosphate O-acyltransferase resulting in the release of 1-acyl-sn-glycerol 3-phosphate (lysophosphatidic acid or LysoPA). The resulting compound reacts with an acyl-CoA via lysophosphatidate acyltransferase, resulting in the release of a phosphatidic acid (PA or 1,2-diacyl-sn-glycerol 3-phosphate). Phosphatidic acid is transported to the mitochondrial outer membrane. Once in, it gets transported into the mitochondrial inner membrane. The phosphatidic acid reacts with cytidine triphosphate through a phosphatidate cytidyltransferase resulting in the release of a CDP-diacylglycerol (CDP-DG). The resulting compound reacts with a glycerol 3-phosphate through a CDP-diacylglycerol-glycerol-3-phosphate 3-phosphatidyltransferase resulting in the release of cytidine monophosphate and phosphatidylglycerophosphate (PGP). PGP reacts with phosphatidylglycerophosphatase GEP4 resulting in the release of phosphatidylglycerol (PG). PG reacts with a CDP-DG through a cardiolipin synthase resulting in the release of CL and cytidine monophosphate. Cardiolipin remodelling begins with the removal of an acyl chain to form 1-monolysocardiolipin (1-MLCL) via the lipase Cld1p. This is followed by the enzyme Taz1p transferring an acyl chain from a phospholipid (e.g. phosphatidylcholine) to reform cardiolipin.